Cell Envelope Biosynthesis in Streptococcus mutans UA159
Subsystem of EMBL GEMs Streptococcus mutans UA159, a genome-scale metabolic model of Streptococcus mutans UA159. It holds 97 reactions and 32 genes.
The model file names no subsystems; reactions are grouped by the subsystem or pathway that their identifiers have in BiGG, VMH, KEGG or MetaCyc, so a group may be only a fragment of its pathway.

- Acetoacetyl-ACP + H+ + NADPH <=> (3R)-3-Hydroxyacyl-[acyl-carrier protein] + NADP+ in the cytosol. 3-oxoacyl-[acyl-carrier-protein] reductase (n-C4:0) (EC 1.1.1.100), encoded by NP_720765.1 or NP_722067.1.
- (3R)-3-Hydroxyacyl-[acyl-carrier protein] => But-2-enoyl-[acyl-carrier protein] + H2O in the cytosol. 3-hydroxyacyl-[acyl-carrier-protein] dehydratase (n-C4:0) (EC 4.2.1.58), encoded by NP_722064.1.
- But-2-enoyl-[acyl-carrier protein] + H+ + NADH => Butyryl-ACP (n-C4:0ACP) + NAD+ in the cytosol. Enoyl-[acyl-carrier-protein] reductase (NADH) (n-C4:0) (EC 2.3.1.-), encoded by NP_722069.1.
- Butyryl-ACP (n-C4:0ACP) + H+ + Malonyl-[acyl-carrier protein] => 3-Oxohexanoyl-[acyl-carrier protein] + Acyl carrier protein + CO2 in the cytosol. 3-oxoacyl-[acyl-carrier-protein] synthase (n-C6:0) (EC 2.3.1.86), encoded by NP_722066.1 or NP_722071.1.
- 3-Oxohexanoyl-[acyl-carrier protein] + H+ + NADPH <=> (R)-3-Hydroxyhexanoyl-[acyl-carrier protein] + NADP+ in the cytosol. 3-oxoacyl-[acyl-carrier-protein] reductase (n-C6:0) (EC 2.3.1.86), encoded by NP_720765.1 or NP_722067.1.
- (R)-3-Hydroxyhexanoyl-[acyl-carrier protein] => H2O + Trans-Hex-2-enoyl-[acyl-carrier protein] in the cytosol. 3-hydroxyacyl-[acyl-carrier-protein] dehydratase (n-C6:0) (EC 4.2.1.59), encoded by NP_722064.1.
- H+ + NADH + Trans-Hex-2-enoyl-[acyl-carrier protein] => Hexanoyl-ACP (n-C6:0ACP) + NAD+ in the cytosol. Enoyl-[acyl-carrier-protein] reductase (NADH) (n-C6:0) (EC 2.3.1.-), encoded by NP_722069.1.
- H+ + Hexanoyl-ACP (n-C6:0ACP) + Malonyl-[acyl-carrier protein] => 3-Oxooctanoyl-[acyl-carrier protein] + Acyl carrier protein + CO2 in the cytosol. 3-oxoacyl-[acyl-carrier-protein] synthase (n-C8:0) (EC 2.3.1.86), encoded by NP_722066.1 or NP_722071.1.
- 3-Oxooctanoyl-[acyl-carrier protein] + H+ + NADPH <=> (R)-3-Hydroxyoctanoyl-[acyl-carrier protein] + NADP+ in the cytosol. 3-oxoacyl-[acyl-carrier-protein] reductase (n-C8:0) (EC 2.3.1.86), encoded by NP_720765.1 or NP_722067.1.
- (R)-3-Hydroxyoctanoyl-[acyl-carrier protein] => H2O + Trans-Oct-2-enoyl-[acyl-carrier protein] in the cytosol. 3-hydroxyacyl-[acyl-carrier-protein] dehydratase (n-C8:0) (EC 4.2.1.59), encoded by NP_722064.1.
- H+ + NADH + Trans-Oct-2-enoyl-[acyl-carrier protein] => NAD+ + Octanoyl-ACP (n-C8:0ACP) in the cytosol. Enoyl-[acyl-carrier-protein] reductase (NADH) (n-C8:0) (EC 2.3.1.-), encoded by NP_722069.1.
- H+ + Malonyl-[acyl-carrier protein] + Octanoyl-ACP (n-C8:0ACP) => 3-Oxodecanoyl-[acyl-carrier protein] + Acyl carrier protein + CO2 in the cytosol. 3-oxoacyl-[acyl-carrier-protein] synthase (n-C10:0) (EC 2.3.1.86), encoded by NP_722066.1 or NP_722071.1.
- 3-Oxodecanoyl-[acyl-carrier protein] + H+ + NADPH <=> (R)-3-Hydroxydecanoyl-[acyl-carrier protein] + NADP+ in the cytosol. 3-oxoacyl-[acyl-carrier-protein] reductase (n-C10:0) (EC 2.3.1.86), encoded by NP_720765.1 or NP_722067.1.
- (R)-3-Hydroxydecanoyl-[acyl-carrier protein] => H2O + Trans-Dec-2-enoyl-[acyl-carrier protein] in the cytosol. 3-hydroxyacyl-[acyl-carrier-protein] dehydratase (n-C10:0) (EC 4.2.1.59), encoded by NP_722064.1.
- H+ + NADH + Trans-Dec-2-enoyl-[acyl-carrier protein] => Decanoyl-ACP (n-C10:0ACP) + NAD+ in the cytosol. Enoyl-[acyl-carrier-protein] reductase (NADH) (n-C10:0) (EC 2.3.1.-), encoded by NP_722069.1.
- Decanoyl-ACP (n-C10:0ACP) + H+ + Malonyl-[acyl-carrier protein] => 3-Oxododecanoyl-[acyl-carrier protein] + Acyl carrier protein + CO2 in the cytosol. 3-oxoacyl-[acyl-carrier-protein] synthase (n-C12:0) (EC 2.3.1.86), encoded by NP_722066.1 or NP_722071.1.
- 3-Oxododecanoyl-[acyl-carrier protein] + H+ + NADPH <=> (R)-3-Hydroxydodecanoyl-[acyl-carrier protein] + NADP+ in the cytosol. 3-oxoacyl-[acyl-carrier-protein] reductase (n-C12:0) (EC 2.3.1.86), encoded by NP_720765.1 or NP_722067.1.
- (R)-3-Hydroxydodecanoyl-[acyl-carrier protein] => H2O + Trans-Dodec-2-enoyl-[acyl-carrier protein] in the cytosol. 3-hydroxyacyl-[acyl-carrier-protein] dehydratase (n-C12:0) (EC 4.2.1.59), encoded by NP_722064.1.
- H+ + NADH + Trans-Dodec-2-enoyl-[acyl-carrier protein] => Dodecanoyl-ACP (n-C12:0ACP) + NAD+ in the cytosol. Enoyl-[acyl-carrier-protein] reductase (NADH) (n-C12:0) (EC 2.3.1.-), encoded by NP_722069.1.
- Dodecanoyl-ACP (n-C12:0ACP) + H+ + Malonyl-[acyl-carrier protein] => 3-Oxotetradecanoyl-[acyl-carrier protein] + Acyl carrier protein + CO2 in the cytosol. 3-oxoacyl-[acyl-carrier-protein] synthase (n-C14:0) (EC 2.3.1.86), encoded by NP_722066.1 or NP_722071.1.
- 3-Oxotetradecanoyl-[acyl-carrier protein] + H+ + NADPH <=> (R)-3-Hydroxytetradecanoyl-[acyl-carrier protein] + NADP+ in the cytosol. 3-oxoacyl-[acyl-carrier-protein] reductase (n-C14:0) (EC 2.3.1.86), encoded by NP_720765.1 or NP_722067.1.
- (R)-3-Hydroxytetradecanoyl-[acyl-carrier protein] => H2O + Trans-Tetradec-2-enoyl-[acyl-carrier protein] in the cytosol. 3-hydroxyacyl-[acyl-carrier-protein] dehydratase (n-C14:0) (EC 4.2.1.59), encoded by NP_722064.1.
- H+ + NADH + Trans-Tetradec-2-enoyl-[acyl-carrier protein] => Myristoyl-ACP (n-C14:0ACP) + NAD+ in the cytosol. Enoyl-[acyl-carrier-protein] reductase (NADH) (n-C14:0) (EC 2.3.1.-), encoded by NP_722069.1.
- H+ + Malonyl-[acyl-carrier protein] + Myristoyl-ACP (n-C14:0ACP) => 3-Oxohexadecanoyl-[acyl-carrier protein] + Acyl carrier protein + CO2 in the cytosol. 3-oxoacyl-[acyl-carrier-protein] synthase (n-C16:0) (EC 2.3.1.86), encoded by NP_722066.1 or NP_722071.1.
- 3-Oxohexadecanoyl-[acyl-carrier protein] + H+ + NADPH <=> R-3-hydroxypalmitoyl-[acyl-carrier protein] + NADP+ in the cytosol. 3-oxoacyl-[acyl-carrier-protein] reductase (n-C16:0) (EC 2.3.1.86), encoded by NP_720765.1 or NP_722067.1.
- R-3-hydroxypalmitoyl-[acyl-carrier protein] => H2O + Trans-Hexadec-2-enoyl-[acyl-carrier protein] in the cytosol. 3-hydroxyacyl-[acyl-carrier-protein] dehydratase (n-C16:0) (EC 4.2.1.59), encoded by NP_722064.1.
- H+ + NADH + Trans-Hexadec-2-enoyl-[acyl-carrier protein] => NAD+ + Palmitoyl-ACP (n-C16:0ACP) in the cytosol. Enoyl-[acyl-carrier-protein] reductase (NADH) (n-C16:0) (EC 1.3.1.9), encoded by NP_722069.1.
- H+ + Malonyl-[acyl-carrier protein] + Palmitoyl-ACP (n-C16:0ACP) => 3-Oxooctadecanoyl-[acyl-carrier protein] + Acyl carrier protein + CO2 in the cytosol. 3-oxoacyl-[acyl-carrier-protein] synthase (n-C18:0) (EC 2.3.1.41), encoded by NP_722066.1 or NP_722071.1.
- 3-Oxooctadecanoyl-[acyl-carrier protein] + H+ + NADPH <=> (R)-3-Hydroxyoctadecanoyl-[acyl-carrier protein] + NADP+ in the cytosol. 3-oxoacyl-[acyl-carrier-protein] reductase (n-C18:0) (EC 1.1.1.100), encoded by NP_720765.1 or NP_722067.1.
- (R)-3-Hydroxyoctadecanoyl-[acyl-carrier protein] => H2O + Trans-octadec-2-enoyl-[acyl-carrier protein] in the cytosol. 3-hydroxyacyl-[acyl-carrier-protein] dehydratase (n-C18:0) (EC 4.2.1.61), encoded by NP_722064.1.
- H+ + NADH + Trans-octadec-2-enoyl-[acyl-carrier protein] => NAD+ + Octadecanoyl-ACP (n-C18:0ACP) in the cytosol. Enoyl-[acyl-carrier-protein] reductase (NADH) (n-C18:0) (EC 1.3.1.9), encoded by NP_722069.1.
- Acyl carrier protein + ATP + Tetradecanoate (n-C14:0) => AMP + Myristoyl-ACP (n-C14:0ACP) + Diphosphate in the cytosol. Acyl-[acyl-carrier-protein] synthetase (n-C14:0) (EC 6.2.1.20), no gene assigned.
- Acyl carrier protein + ATP + Tetradecenoate (n-C14:1) => AMP + Diphosphate + Cis-tetradec-7-enoyl-[acyl-carrier protein] (n-C14:1) in the cytosol. Acyl-[acyl-carrier-protein] synthetase  (n-C14:1) (EC 6.2.1.20), no gene assigned.
- H+ + Malonyl-[acyl-carrier protein] + Cis-tetradec-7-enoyl-[acyl-carrier protein] (n-C14:1) => 3-oxo-cis-palm-9-eoyl-[acyl-carrier protein] + Acyl carrier protein + CO2 in the cytosol. 3-oxoacyl-[acyl-carrier-protein] synthase (n-C16:1) (EC 2.3.1.41), encoded by NP_722066.1 or NP_722071.1.
- 3-oxo-cis-palm-9-eoyl-[acyl-carrier protein] + H+ + NADPH => (R)-3-hydroxy-cis-palm-9-eoyl-[acyl-carrier protein] + NADP+ in the cytosol. 3-oxoacyl-[acyl-carrier-protein] reductase (n-C16:1) (EC 1.1.1.100), encoded by NP_720765.1 or NP_722067.1.
- (R)-3-hydroxy-cis-palm-9-eoyl-[acyl-carrier protein] => H2O + Trans-3-cis-9-palmitoleoyl-[acyl-carrier protein] in the cytosol. 3-hydroxyacyl-[acyl-carrier-protein] dehydratase (n-C16:1) (EC 4.2.1.61), encoded by NP_722064.1.
- H+ + NADH + Trans-3-cis-9-palmitoleoyl-[acyl-carrier protein] => Cis-hexadec-9-enoyl-[acyl-carrier protein] (n-C16:1) + NAD+ in the cytosol. Enoyl-[acyl-carrier-protein] reductase (NADH) (n-C16:1) (EC 1.3.1.9), encoded by NP_722069.1.
- H+ + Cis-hexadec-9-enoyl-[acyl-carrier protein] (n-C16:1) + Malonyl-[acyl-carrier protein] => 3-oxo-cis-vacc-11-enoyl-[acyl-carrier protein] + Acyl carrier protein + CO2 in the cytosol. 3-oxoacyl-[acyl-carrier-protein] synthase (n-C18:1) (EC 2.3.1.179), encoded by NP_722066.1 or NP_722071.1.
- 3-oxo-cis-vacc-11-enoyl-[acyl-carrier protein] + H+ + NADPH => (R)-3-hydroxy-cis-vacc-11-enoyl-[acyl-carrier protein] + NADP+ in the cytosol. 3-oxoacyl-[acyl-carrier-protein] reductase (n-C18:1) (EC 1.1.1.100), encoded by NP_720765.1 or NP_722067.1.
- (R)-3-hydroxy-cis-vacc-11-enoyl-[acyl-carrier protein] => H2O + Trans-3-cis-11-vacceoyl-[acyl-carrier protein] in the cytosol. 3-hydroxyacyl-[acyl-carrier-protein] dehydratase (n-C18:1) (EC 4.2.1.61), encoded by NP_722064.1.
- H+ + NADH + Trans-3-cis-11-vacceoyl-[acyl-carrier protein] => NAD+ + Cis-octadec-11-enoyl-[acyl-carrier protein] (n-C18:1) in the cytosol. Enoyl-[acyl-carrier-protein] reductase (NADH) (n-C18:1) (EC 1.3.1.9), encoded by NP_722069.1.
- Acyl carrier protein + ATP + Hexadecanoate (n-C16:0) => AMP + Palmitoyl-ACP (n-C16:0ACP) + Diphosphate in the cytosol. Acyl-[acyl-carrier-protein] synthetase  (n-C16:0) (EC 6.2.1.20), no gene assigned.
- Acyl carrier protein + ATP + Hexadecenoate (n-C16:1) => AMP + Cis-hexadec-9-enoyl-[acyl-carrier protein] (n-C16:1) + Diphosphate in the cytosol. Acyl-[acyl-carrier-protein] synthetase  (n-C16:1), no gene assigned.
- Acyl carrier protein + ATP + Octadecenoate (n-C18:1) => AMP + Cis-octadec-11-enoyl-[acyl-carrier protein] (n-C18:1) + Diphosphate in the cytosol. Acyl-[acyl-carrier-protein] synthetase  (n-C18:1), no gene assigned.
- Acyl carrier protein + ATP + Dodecanoate (n-C12:0) => AMP + Dodecanoyl-ACP (n-C12:0ACP) + Diphosphate in the cytosol. Acyl-[acyl-carrier-protein] synthetase  (n-C12:0) (EC 6.2.1.), no gene assigned.
- Trans-Dec-2-enoyl-[acyl-carrier protein] <=> Cis-dec-3-enoyl-[acyl-carrier protein] (n-C10:1) in the cytosol. Trans-2-decenoyl-ACP isomerase, no gene assigned.
- Cis-dec-3-enoyl-[acyl-carrier protein] (n-C10:1) + H+ + Malonyl-[acyl-carrier protein] => 3-oxo-cis-dodec-5-enoyl-[acyl-carrier protein] + Acyl carrier protein + CO2 in the cytosol. 3-oxoacyl-[acyl-carrier-protein] synthase (n-C12:1) (EC 2.3.1.41), encoded by NP_722066.1 or NP_722071.1.
- 3-oxo-cis-dodec-5-enoyl-[acyl-carrier protein] + H+ + NADPH => (R)-3-hydroxy-cis-dodec-5-enoyl-[acyl-carrier protein] + NADP+ in the cytosol. 3-oxoacyl-[acyl-carrier-protein] reductase (n-C12:1) (EC 1.1.1.100), encoded by NP_720765.1 or NP_722067.1.
- (R)-3-hydroxy-cis-dodec-5-enoyl-[acyl-carrier protein] => H2O + Trans-3-cis-5-dodecenoyl-[acyl-carrier protein] in the cytosol. 3-hydroxyacyl-[acyl-carrier-protein] dehydratase (n-C12:1) (EC 4.2.1.61), encoded by NP_722064.1.
- H+ + NADH + Trans-3-cis-5-dodecenoyl-[acyl-carrier protein] => Cis-dodec-5-enoyl-[acyl-carrier protein] (n-C12:1) + NAD+ in the cytosol. Enoyl-[acyl-carrier-protein] reductase (NADH) (n-C12:1) (EC 1.3.1.9), encoded by NP_722069.1.
- Cis-dodec-5-enoyl-[acyl-carrier protein] (n-C12:1) + H+ + Malonyl-[acyl-carrier protein] => 3-oxo-cis-myristol-7-eoyl-[acyl-carrier protein] + Acyl carrier protein + CO2 in the cytosol. 3-oxoacyl-[acyl-carrier-protein] synthase (n-C14:1) (EC 2.3.1.41), encoded by NP_722066.1 or NP_722071.1.
- 3-oxo-cis-myristol-7-eoyl-[acyl-carrier protein] + H+ + NADPH => (R)-3-hydroxy-cis-myristol-7-eoyl-[acyl-carrier protein] + NADP+ in the cytosol. 3-oxoacyl-[acyl-carrier-protein] reductase (n-C14:1) (EC 1.1.1.100), encoded by NP_720765.1 or NP_722067.1.
- (R)-3-hydroxy-cis-myristol-7-eoyl-[acyl-carrier protein] => H2O + Trans-3-cis-7-myristoleoyl-[acyl-carrier protein] in the cytosol. 3-hydroxyacyl-[acyl-carrier-protein] dehydratase (n-C14:1) (EC 4.2.1.61), encoded by NP_722064.1.
- H+ + NADH + Trans-3-cis-7-myristoleoyl-[acyl-carrier protein] => NAD+ + Cis-tetradec-7-enoyl-[acyl-carrier protein] (n-C14:1) in the cytosol. Enoyl-[acyl-carrier-protein] reductase (NADH) (n-C14:1) (EC 1.3.1.9), encoded by NP_722069.1.
- H2O + Octanoyl-ACP (n-C8:0ACP) => Acyl carrier protein + H+ + Octanoate (n-C8:0) in the cytosol. Fatty-acyl-ACP hydrolase (EC 3.1.2.21), no gene assigned.
- 2 D-Alanine + ATP <=> ADP + D-Alanyl-D-alanine + H+ + Phosphate in the cytosol. D-alanine-D-alanine ligase (reversible) (EC 6.3.2.4), encoded by NP_721032.1.
- D-Alanyl-D-alanine + ATP + UDP-N-acetylmuramoyl-L-alanyl-D-gamma-glutamyl-meso-2,6-diaminopimelate => ADP + H+ + Phosphate + UDP-N-acetylmuramoyl-L-alanyl-D-glutamyl-meso-2,6-diaminopimeloyl-D-alanyl-D-alanine in the cytosol. UDP-N-acetylmuramoyl-L-alanyl-D-glutamyl-meso-2,6-diaminopimeloyl-D-alanyl-D-alanine synthetase (EC 6.3.2.10), encoded by NP_721035.1.
- Undecaprenyl phosphate + UDP-N-acetylmuramoyl-L-alanyl-D-glutamyl-meso-2,6-diaminopimeloyl-D-alanyl-D-alanine => Undecaprenyl-diphospho-N-acetylmuramoyl-L-alanyl-D-glutamyl-meso-2,6-diaminopimeloyl-D-alanyl-D-alanine + UMP in the cytosol. Phospho-N-acetylmuramoyl-pentapeptide-transferase (meso-2,6-diaminopimelate) (EC 2.7.8.13), encoded by NP_720899.1.
- UDP-N-acetyl-D-glucosamine + Undecaprenyl-diphospho-N-acetylmuramoyl-L-alanyl-D-glutamyl-meso-2,6-diaminopimeloyl-D-alanyl-D-alanine => H+ + Undecaprenyl-diphospho-N-acetylmuramoyl-(N-acetylglucosamine)-L-ala-D-glu-meso-2,6-diaminopimeloyl-D-ala-D-ala + UDP in the cytosol. UDP-N-acetylglucosamine-N-acetylmuramyl-(pentapeptide)pyrophosphoryl-undecaprenol N-acetylglucosamine transferase (EC 2.4.1.227), encoded by NP_720985.1.
- H2O + Stearoyl-CoA (n-C18:0CoA) => CoA + H+ + Octadecanoate (n-C18:0) in the cytosol. Fatty-acid-CoA thioesterase (octadecanoate) (EC 3.1.2.2), no gene assigned.
- H2O + Octanoyl-CoA (n-C8:0CoA) => CoA + H+ + Octanoate (n-C8:0) in the cytosol. Fatty-acid-CoA thioesterase (octanoate), no gene assigned.
- ATP [cytosol] + CoA [cytosol] + H+ [periplasm] + Tetradecenoate (n-C14:1) [periplasm] => AMP [cytosol] + H+ [cytosol] + Diphosphate [cytosol] + Tetradecenoyl-CoA (n-C14:1CoA) [cytosol]. Fatty-acid-CoA ligase (tetradecenoate transport via vectoral Co-A coupling), no gene assigned.
- H2O + Tetradecenoyl-CoA (n-C14:1CoA) => CoA + H+ + Tetradecenoate (n-C14:1) in the cytosol. Fatty-acid-CoA thioesterase (tetradecenoate), no gene assigned.
- Acetyl-CoA + D-Glucosamine 1-phosphate => N-Acetyl-D-glucosamine 1-phosphate + CoA + H+ in the cytosol. Glucosamine-1-phosphate N-acetyltransferase (EC 2.3.1.157), encoded by NP_721969.1.
- N-Acetyl-D-glucosamine 1-phosphate + H+ + UTP => Diphosphate + UDP-N-acetyl-D-glucosamine in the cytosol. UDP-N-acetylglucosamine diphosphorylase (EC 2.7.7.23), encoded by NP_721969.1.
- Phosphoenolpyruvate + UDP-N-acetyl-D-glucosamine => Phosphate + UDP-N-acetyl-3-O-(1-carboxyvinyl)-D-glucosamine in the cytosol. UDP-N-acetylglucosamine 1-carboxyvinyltransferase (EC 2.5.1.7), encoded by NP_721869.1 or NP_721911.1.
- H+ + NADPH + UDP-N-acetyl-3-O-(1-carboxyvinyl)-D-glucosamine => NADP+ + UDP-N-acetylmuramate in the cytosol. UDP-N-acetylenolpyruvoylglucosamine reductase (EC 1.3.1.98), encoded by NP_721369.1.
- L-Alanine + ATP + UDP-N-acetylmuramate => ADP + H+ + Phosphate + UDP-N-acetylmuramoyl-L-alanine in the cytosol. UDP-N-acetylmuramoyl-L-alanine synthetase (EC 6.3.2.8), encoded by NP_722058.3.
- ATP + D-Glutamate + UDP-N-acetylmuramoyl-L-alanine => ADP + H+ + Phosphate + UDP-N-acetylmuramoyl-L-alanyl-D-glutamate in the cytosol. UDP-N-acetylmuramoyl-L-alanyl-D-glutamate synthetase (EC 6.3.2.9), encoded by NP_720984.1.
- Meso-2,6-Diaminoheptanedioate + ATP + UDP-N-acetylmuramoyl-L-alanyl-D-glutamate => ADP + H+ + Phosphate + UDP-N-acetylmuramoyl-L-alanyl-D-gamma-glutamyl-meso-2,6-diaminopimelate in the cytosol. UDP-N-acetylmuramoyl-L-alanyl-D-glutamyl-meso-2,6-diaminopimelate synthetase (EC 6.3.2.13), encoded by NP_721787.1 or NP_722010.1.
- CTP + D-Glucose 1-phosphate + H+ <=> Diphosphate + CDP-glucose in the cytosol. Alpha-D-glucose cytidylyltransferase (EC 2.7.7.33), no gene assigned.
- CDP-glucose => H2O + CDP-4-dehydro-6-deoxy-D-glucose in the cytosol. CDP glucose 4 6 dehydratase (EC 4.2.1.45), no gene assigned.
- H+ + NADH + CDP-4-dehydro-6-deoxy-D-glucose => H2O + NAD+ + CDP-4-dehydro-3-6-dideoxy-D-glucose in the cytosol. CDP 4 dehydro 6 deoxyglucose reductase, no gene assigned.
- H+ + NADH + CDP-4-dehydro-3-6-dideoxy-D-glucose => NAD+ + CDP-abequose in the cytosol. CDP abequose synthase, no gene assigned.
- DTTP + D-Glucose 1-phosphate + H+ => DTDPglucose + Diphosphate in the cytosol. Glucose-1-phosphate thymidylyltransferase (EC 2.7.7.24), encoded by NP_721237.1 or NP_721813.1.
- DTDPglucose => DTDP-4-dehydro-6-deoxy-D-glucose + H2O in the cytosol. DTDPglucose 4,6-dehydratase (EC 4.2.1.46), encoded by NP_721238.1 or NP_721810.1.
- DTDP-4-dehydro-6-deoxy-D-glucose => DTDP-4-dehydro-6-deoxy-L-mannose in the cytosol. DTDP-4-dehydrorhamnose 3,5-epimerase (EC 5.1.3.13), encoded by NP_721812.1.
- DTDP-4-dehydro-6-deoxy-L-mannose + H+ + NADPH => DTDP-L-rhamnose + NADP+ in the cytosol. DTDP-4-dehydrorhamnose reductase (EC 1.1.1.133), encoded by NP_721234.1.
- D-Glucose 1-phosphate + H+ + UTP => Diphosphate + UDPglucose in the cytosol. UTP-glucose-1-phosphate uridylyltransferase (irreversible) (EC 2.7.7.9), encoded by NP_720776.1.
- D-Fructose 6-phosphate + L-Glutamine => D-Glucosamine 6-phosphate + L-Glutamate in the cytosol. Glutamine-fructose-6-phosphate transaminase (EC 2.6.1.16), encoded by NP_721570.1.
- D-Glucosamine 1-phosphate <=> D-Glucosamine 6-phosphate in the cytosol. Phosphoglucosamine mutase (EC 5.4.2.10), encoded by NP_721784.1.
- D-Glutamate <=> L-Glutamate in the cytosol. Glutamate racemase (EC 5.1.1.3), encoded by NP_722047.1.
- GDP + H+ + D-Mannose 1-phosphate => GDP-D-mannose + Phosphate in the cytosol. Mannose-1-phosphate guanylyltransferase (GDP) (EC 2.7.7.22), no gene assigned.
- H2O + Two linked disacharide pentapeptide and tripeptide murein units (uncrosslinked, middle of chain) => D-Alanine + Two linked disacharide tetrapeptide and tripeptide murein units (uncrosslinked, middle of chain) in the extracellular space. Murein D,D-carboxypeptidase (murein5p3p) (periplasm) (EC 3.4.16.4), encoded by NP_720717.1.
- H2O + 1D-myo-Inositol 1-phosphate => Myo-Inositol + Phosphate in the cytosol. Myo-inositol 1-phosphatase (EC 3.1.3.25), encoded by NP_721526.1.
- 2 Undecaprenyl-diphospho-N-acetylmuramoyl-(N-acetylglucosamine)-L-ala-D-glu-meso-2,6-diaminopimeloyl-D-ala-D-ala => 2 H+ + Two linked disacharide pentapeptide murein units (uncrosslinked, middle of chain) + 2 Undecaprenyl diphosphate in the extracellular space. Murein polymerizing transglycosylase, encoded by NP_722252.1.
- Two linked disacharide pentapeptide murein units (uncrosslinked, middle of chain) => D-Alanine + Two disacharide linked murein units, pentapeptide crosslinked tetrapeptide (A2pm->D-ala) (middle of chain) in the extracellular space. Murein crosslinking transpeptidase 1A:(A2pm->D-ala) (periplasm), encoded by NP_722252.1.
- H2O + Two disacharide linked murein units, pentapeptide crosslinked tetrapeptide (A2pm->D-ala) (middle of chain) => D-Alanine + Two disacharide linked murein units, tetrapeptide corsslinked tetrapeptide (A2pm->D-ala) (middle of chain) in the extracellular space. Murein D,D-carboxypeptidase (murein5px4p) (periplasm) (EC 3.4.16.4), encoded by NP_720717.1.
- Two linked disacharide pentapeptide murein units (uncrosslinked, middle of chain) => D-Alanyl-D-alanine + Two disacharide linked murein units, pentapeptide corsslinked tripeptide (A2pm->A2pm) (middle of chain) in the extracellular space. Murein crosslinking transpeptidase 1B:(A2pm->A2pm) (periplasm), encoded by NP_722252.1.
- H2O + Two linked disacharide pentapeptide murein units (uncrosslinked, middle of chain) => D-Alanine + Two linked disacharide pentapeptide and tetrapeptide murein units (uncrosslinked, middle of chain) in the extracellular space. Murein D,D-carboxypeptidase (murein5p5p) (periplasm) (EC 3.4.16.4), encoded by NP_720717.1.
- H2O + Two linked disacharide pentapeptide and tetrapeptide murein units (uncrosslinked, middle of chain) => D-Alanine + Two linked disacharide tetrapeptide murein units (uncrosslinked, middle of chain) in the extracellular space. Murein D,D-carboxypeptidase (murein5p4p) (periplasm) (EC 3.4.16.4), encoded by NP_720717.1.
- Two linked disacharide pentapeptide murein units (uncrosslinked, middle of chain) + Undecaprenyl-diphospho-N-acetylmuramoyl-(N-acetylglucosamine)-L-ala-D-glu-meso-2,6-diaminopimeloyl-D-ala-D-ala => H+ + Three linked disacharide pentapeptide murein units (uncrosslinked, middle of chain) + Undecaprenyl diphosphate in the extracellular space. Murein polymerizing transglycosylase 2 (three linked units), encoded by NP_722252.1.
- Three linked disacharide pentapeptide murein units (uncrosslinked, middle of chain) => 2 D-Alanine + Three disacharide linked murein units (pentapeptide crosslinked tetrapeptide (A2pm->D-ala) tetrapeptide corsslinked tetrapeptide (A2pm->D-ala)) (middle of chain) in the extracellular space. Murein crosslinking transpeptidase 1A:(A2pm->D-ala) (periplasm), encoded by NP_722252.1.
- H2O + Three disacharide linked murein units (pentapeptide crosslinked tetrapeptide (A2pm->D-ala) tetrapeptide corsslinked tetrapeptide (A2pm->D-ala)) (middle of chain) => D-Alanine + Three disacharide linked murein units (tetrapeptide crosslinked tetrapeptide (A2pm->D-ala) & tetrapeptide corsslinked tetrapeptide (A2pm->D-ala)) (middle of chain) in the extracellular space. Murein D,D-carboxypeptidase (murein5px4px4p) (periplasm) (EC 3.4.16.4), encoded by NP_720717.1.
- H2O + Undecaprenyl diphosphate => H+ + Phosphate + Undecaprenyl phosphate in the extracellular space. Undecaprenyl-diphosphatase (periplasm), encoded by NP_720708.1.
- Acetyl-CoA + Undecaprenyl diphosphate galactose-rhamnose-mannose-abequose => CoA + Undecaprenyl diphosphate galactose-rhamnose-mannose-abequose-acetyl in the cytosol. O-antigen Acetyl-Transferase, no gene assigned.
- H2O + Undecaprenyl diphosphate => H+ + Phosphate + Undecaprenyl phosphate in the cytosol. Undecaprenyl-diphosphatase, encoded by NP_720708.1.

Genes: NP_722064.1, NP_720765.1, NP_722067.1, NP_722066.1, NP_722071.1, NP_721032.1, NP_722069.1, NP_721969.1, NP_721237.1, NP_721813.1, NP_720776.1, NP_721570.1, NP_722047.1, NP_722252.1, NP_720717.1, NP_721526.1, NP_720899.1, NP_721784.1, NP_721812.1, NP_721234.1, NP_721238.1, NP_721810.1, NP_721787.1, NP_722010.1, NP_721869.1, NP_721911.1, NP_720985.1, NP_720984.1, NP_722058.3, NP_721369.1, NP_720708.1, NP_721035.1